Nucleotide interconversion in Escherichia coli KTE218
Subsystem of AGORA2 Escherichia coli KTE218, a genome-scale metabolic model of Escherichia coli KTE218, version 2.01. It holds 86 reactions and 77 genes.

reaction | equation | compartment | EC | gene rule | PMID
23PDE2: 2,3-Cyclic UMP 3-nucleotidohydrolase | 2,3-cyclic UMP(1-) + H2O → 3-UMP(2-) + H+ | cytosol | 3.1.4.16 | A17A_RS19985 | -
23PDE4: 2,3-Cyclic CMP 3-nucleotidohydrolase | 2,3-Cyclic CMP + H2O → 3-cmp + H+ | cytosol | 3.1.4.16 | A17A_RS19985 | -
23PDE7: 2,3-Cyclic AMP 3-nucleotidohydrolase | 2,3-Cyclic AMP + H2O → 3-AMP(2-) + H+ | cytosol | 3.1.4.16 | A17A_RS19985 | -
23PDE9: 2,3-Cyclic GMP 3-nucleotidohydrolase | 2,3-Cyclic GMP + H2O → 3-GMP + H+ | cytosol | 3.1.4.16 | A17A_RS19985 | -
ADK1: Adenylate Kinase | AMP + ATP ⇌ 2 ADP | cytosol | 2.7.4.3 | 1181764.3.1412_17.peg | -
ADK3: Adentylate Kinase (GTP) | AMP + GTP ⇌ ADP + GDP | cytosol | 2.7.4.10, 2.7.4.4 | 1181764.3.1412_17.peg | -
ADNCYC: Adenylate Cyclase | ATP → 3,5-cyclic AMP(1-) + Diphosphate | cytosol | 4.6.1.1 | (A17A_RS00355 or A17A_RS04090 or WP_000281692.1) or (WP_000281692.1 or A17A_RS00355 or A17A_RS04090) | -
PDE1: 3, 5-Cyclic-Nucleotide Phosphodiesterase | 3,5-cyclic AMP(1-) + H2O → AMP + H+ | cytosol | 3.1.4.17, 3.1.4.53 | A17A_RS04205 | -
ADPRDP: ADPribose Diphosphatase | ADPribose + H2O → AMP + 2 H+ + alpha-D-Ribose 5-phosphate | cytosol | 3.6.1.13 | WP_000917117.1 or A17A_RS04195 | -
AMPN: AMP nucleosidase | AMP + H2O → Adenine + alpha-D-Ribose 5-phosphate | cytosol | 3.2.2.4 | A17A_RS09715 or WP_001060232.1 | -
ADD: adenine deaminase | Adenine + H2O + H+ → Hypoxanthine + Ammonium | cytosol | 3.5.4.2 | WP_001065677.1 or A17A_RS00980 | -
HXAND: hypoxanthine dehydrogenase | H2O + Hypoxanthine + NAD+ → H+ + NADH + Xanthine | cytosol | 1.17.1.4 | A17A_RS05550 or A17A_RS05545 or A17A_RS05540 | -
PUNP7: Purine-Nucleoside Phosphorylase (Xanthosine) | phosphate + xanthosine ⇌ alpha-D-Ribose 1-phosphate + Xanthine | cytosol | 2.4.2.-, 2.4.2.1 | A17A_RS19165 or A17A_RS07515 or (WP_000283878.1 or WP_000224879.1) | -
PUNP1: Purine-Nucleoside Phosphorylase (Adenosine) | Adenosine + phosphate ⇌ Adenine + alpha-D-Ribose 1-phosphate | cytosol | 2.4.2.1 | A17A_RS19165 or A17A_RS07515 or (WP_000224879.1 or WP_000283878.1) | -
AP4AH: Ap4A hydrolase | P(1),P(4)-bis(5-adenosyl) tetraphosphate(4-) + H2O → 2 ADP + 2 H+ | cytosol | 3.6.1.41 | A17A_RS18820 | -
BPNT: 3, 5-Bisphosphate Nucleotidase | H2O + adenosine 3,5-bismonophosphate(4-) → AMP + phosphate | cytosol | 3.1.3.7, 3.1.3.97 | A17A_RS19980 | -
CNNH: 3,5-Cyclic-nucleotide 5-nucleotidohydrolase | 3,5-Cyclic nucleotide + H2O ⇌ Nucleoside 5-phosphate | cytosol | - | A17A_RS04205 | -
CYTDK1: ATPcytidine 5-Phosphotransferase | ATP + Cytidine → ADP + CMP + H+ | cytosol | 2.7.1.213, 2.7.1.48 | A17A_RS09070 or WP_001295424.1 or (WP_000808349.1 or A17A_RS05885) | -
CYTDK2: cytidine kinase (GTP) | Cytidine + GTP → CMP + GDP + H+ | cytosol | 2.7.1.213, 2.7.1.48 | A17A_RS09070 or WP_001295424.1 or (WP_000808349.1 or A17A_RS05885) | -
CYTK1: Cytidylate Kinase (CMP) | ATP + CMP ⇌ ADP + CDP | cytosol | 2.7.4.14, 2.7.4.25 | WP_000125016.1 or A17A_RS14790 | -
ADK5: adenylate kinase (CTP) | AMP + CTP ⇌ ADP + CDP | cytosol | - | 1181764.3.1412_17.peg | -
NDPK3: Nucleoside-Diphosphate Kinase (ATP:CDP) | ATP + CDP ⇌ ADP + CTP | cytosol | 2.7.4.6 | A17A_RS07045 or WP_000963841.1 | -
DCTPD2: dCTP deaminase | CTP + H2O + H+ → Ammonium + UTP | cytosol | 3.5.4.13 | WP_001234777.1 or A17A_RS09075 | -
CTPS1: CTP Synthase (NH3) | ATP + Ammonium + UTP → ADP + CTP + 2 H+ + phosphate | cytosol | 6.3.4.2 | A17A_RS05990 or (WP_000207680.1 or A17A_RS03550) | -
RNTR3: ribonucleoside-triphosphate reductase (CTP) | CTP + Reduced thioredoxin → dCTP + H2O + Oxidized thioredoxin | cytosol | 1.17.4.2 | A17A_RS19880 | -
ADK8: adenylate kinase (dCTP) | AMP + dCTP ⇌ ADP + dCDP | cytosol | - | 1181764.3.1412_17.peg | -
CYTK2: Cytidylate Kinase (dCMP) | ATP + dCMP ⇌ ADP + dCDP | cytosol | 2.7.4.13, 2.7.4.14, 2.7.4.25 | A17A_RS14790 or WP_000125016.1 | -
NDPK7: Nucleoside-Diphosphate Kinase (ATP:dCDP) | ATP + dCDP ⇌ ADP + dCTP | cytosol | 2.7.4.6 | A17A_RS07045 or WP_000963841.1 | -
DCTPD: dCTP deaminase | dCTP + H2O + H+ → dUTP + Ammonium | cytosol | 3.5.4.13 | WP_001234777.1 or A17A_RS09075 | -
ADK11: adenylate kinase (dUTP) | AMP + dUTP ⇌ ADP + dUDP | cytosol | - | 1181764.3.1412_17.peg | -
NDPK6: Nucleoside-Diphosphate Kinase (ATP:dUDP) | ATP + dUDP ⇌ ADP + dUTP | cytosol | 2.7.4.6 | A17A_RS07045 or WP_000963841.1 | -
URIDK3: ATP:dUMP Phosphotransferase | ATP + dUMP ⇌ ADP + dUDP | cytosol | 3.2.1.18 | A17A_RS01195 or A17A_RS21010 or WP_001295237.1 | -
CYTDK4: UTPcytidine 5-phosphotransferase | Cytidine + UTP → CMP + H+ + UDP | cytosol | 2.7.1.48 | A17A_RS09070 or WP_001295424.1 or (WP_000808349.1 or A17A_RS05885) | -
NDPK2: Nucleoside-Diphosphate Kinase (ATP:UDP) | ATP + UDP ⇌ ADP + UTP | cytosol | 2.7.4.6 | 1181764.3.3444_16.peg | -
RNTR4: ribonucleoside-triphosphate reductase (UTP) | Reduced thioredoxin + UTP → dUTP + H2O + Oxidized thioredoxin | cytosol | 1.17.4.2 | A17A_RS19880 | -
UTPATPT: Uridine triphosphate:AMP phosphotransferase | AMP + UTP ⇌ ADP + UDP | cytosol | 2.7.4.10 | 1181764.3.1412_17.peg | -
RNDR3: Ribonucleoside-Diphosphate Reductase (CDP) | CDP + Reduced thioredoxin → dCDP + H2O + Oxidized thioredoxin | cytosol | 1.17.4.1 | A17A_RS08265 or (A17A_RS06505 and A17A_RS06495 and A17A_RS06500) or A17A_RS08270 | -
DGK1: Deoxyguanylate Kinase (dGMP:ATP) | ATP + dGMP ⇌ ADP + dGDP | cytosol | 2.7.4.12, 2.7.4.13, 2.7.4.8 | (A17A_RS01195 or A17A_RS21010 or WP_001295237.1) or (WP_001295237.1 or A17A_RS01195 or A17A_RS21010) | -
ADK9: adenylate kinase (dGTP) | AMP + dGTP ⇌ ADP + dGDP | cytosol | - | 1181764.3.1412_17.peg | -
NDPK5: Nucleoside-Diphosphate Kinase (ATP:dGDP) | ATP + dGDP ⇌ ADP + dGTP | cytosol | 2.7.4.6 | A17A_RS07045 or WP_000963841.1 | -
NTPTP1: Nucleoside triphosphate tripolyhydrolase | dGTP + H2O → Deoxyguanosine + triphosphate(5-) | cytosol | 3.1.5.1 | WP_000057086.1 | -
ADK2: adenylate kinase (Inorganic triphosphate) | AMP + triphosphate(5-) ⇌ ADP + Diphosphate | cytosol | 2.7.4.3 | WP_001313630.1 or A17A_RS16615 | -
DURIK1: Deoxyuridine Kinase (ATP:Deoxyuridine) | ATP + Deoxyuridine → ADP + dUMP + H+ | cytosol | 2.7.1.145, 2.7.1.21 | (WP_000068076.1 or A17A_RS12990) or WP_001173653.1 | -
TMDS: Thymidylate Synthase | dUMP + 5,10-Methylenetetrahydrofolate → 7,8-Dihydrofolate + dTMP | cytosol | 2.1.1.45 | 1181764.3.3743_20.peg | -
DTMPK: DTMP Kinase | ATP + dTMP → ADP + dTDP | cytosol | 2.7.4.12, 2.7.4.13, 2.7.4.9 | WP_001257013.1 or A17A_RS13965 | -
ADK10: adenylate kinase (dTTP) | AMP + dTTP ⇌ ADP + dTDP | cytosol | - | 1181764.3.1412_17.peg | -
NDPK4: Nucleoside-Diphosphate Kinase (ATP:dTDP) | ATP + dTDP ⇌ ADP + dTTP | cytosol | 2.7.4.6 | A17A_RS07045 or WP_000963841.1 | -
DURIPP: Deoxyuridine Phosphorylase | Deoxyuridine + phosphate ⇌ 2-Deoxy-D-ribose 1-phosphate + uracil | cytosol | 2.4.2.1, 2.4.2.2, 2.4.2.3, 2.4.2.4 | A17A_RS19165 or (WP_000283878.1 or WP_000224879.1) | -
GTPDPDP: guanosine-5-triphosphate,3-diphosphate diphosphatase | Guanosine 3-diphosphate 5-triphosphate + H2O → H+ + phosphate + Guanosine 3,5-bis(diphosphate) | cytosol | 3.6.1.40 | A17A_RS00490 or WP_000535977.1 | -
PPGPPDP: guanosine-3,5-bis(diphosphate) 3-diphosphatase | H2O + Guanosine 3,5-bis(diphosphate) → GDP + Diphosphate | cytosol | 3.1.7.2 | A17A_RS01185 or A17A_RS05980 | -
INSH: Inosine hydrolase | H2O + Inosine → Hypoxanthine + D-ribose | cytosol | 3.2.2.8 | A17A_RS18930 or A17A_RS18935 or A17A_RS08625 | -
NDPK1: Nucleoside-Diphosphate Kinase (ATP:GDP) | ATP + GDP ⇌ ADP + GTP | cytosol | 2.7.4.6 | A17A_RS07045 or WP_000963841.1 | -
NDPK10: Nucleoside-Diphosphate Kinase (ATP:DIDP) | ATP + dIDP ⇌ ADP + dITP(4-) | cytosol | 2.7.4.6 | WP_000963841.1 | -
NPPH: ATP:nucleoside-phosphate phosphotransferase | ATP + Nucleoside phosphate ⇌ ADP + Nucleoside diphosphate | cytosol | - | A17A_RS01195 or A17A_RS21010 or WP_001295237.1 | -
NTD6: 5-Nucleotidase (dAMP) | dAMP(2-) + H2O → 2-deoxyadenosine + phosphate | cytosol | 3.1.3.5, 3.1.3.89 | A17A_RS21915 or A17A_RS21900 or A17A_RS21910 or A17A_RS16585 | -
DADA: Deoxyadenosine Deaminase | 2-deoxyadenosine + H2O + H+ → Deoxyinosine + Ammonium | cytosol | 3.5.4.4 | WP_000567511.1 or A17A_RS11605 | -
NTD7: 5-Nucleotidase (AMP) | AMP + H2O → Adenosine + phosphate | cytosol | 3.1.3.5 | A17A_RS21915 or A17A_RS21900 or A17A_RS16585 or A17A_RS21910 | -
ADNK1: Adenosine Kinase | Adenosine + ATP → ADP + AMP + H+ | cytosol | 2.7.1.20, 2.7.1.74 | WP_001269525.1 or A17A_RS18560 | -
NTD8: 5-Nucleotidase (dGMP) | dGMP + H2O → Deoxyguanosine + phosphate | cytosol | 3.1.3.5, 3.1.3.89 | A17A_RS21915 or A17A_RS21900 or A17A_RS16585 or A17A_RS21910 | -
PDE4: 3, 5-Cyclic-Nucleotide Phosphodiesterase | 3,5-cyclic GMP(1-) + H2O → GMP + H+ | cytosol | 3.1.4.17, 3.1.4.35 | A17A_RS04205 | -
GK1: Guanylate Kinase (GMP:ATP) | ATP + GMP ⇌ ADP + GDP | cytosol | 2.7.4.8 | (WP_001295237.1 or A17A_RS21010 or A17A_RS01195) or (A17A_RS21010 or A17A_RS01195 or WP_001295237.1) | -
GK2: guanylate kinase (GMPdATP) | dATP + GMP ⇌ dADP + GDP | cytosol | 2.7.4.8 | WP_001295237.1 or A17A_RS21010 or A17A_RS01195 | -
ADK7: adenylate kinase (dATP) | AMP + dATP ⇌ ADP + dADP | cytosol | - | 1181764.3.1412_17.peg | -
NDPK8: Nucleoside-Diphosphate Kinase (ATP:dADP) | ATP + dADP ⇌ ADP + dATP | cytosol | 2.7.4.6 | A17A_RS07045 or WP_000963841.1 | -
r0345: ATP:AMP Phosphotransferase Ec:2.7.4.11 | ATP + dAMP(2-) ⇌ ADP + dADP | cytosol | 2.7.4.11 | WP_001313630.1 or A17A_RS16615 | -
GMPR: GMP Reductase | GMP + 2 H+ + NADPH → IMP + NADP+ + Ammonium | cytosol | 1.7.1.7 | 1181764.3.979.peg | -
ADSS: Adenylosuccinate Synthase | L-aspartate + GTP + IMP → N6-(1,2-Dicarboxyethyl)-AMP + GDP + 2 H+ + phosphate | cytosol | 6.3.4.4 | 1181764.3.620.peg | -
IMPD: IMP Dehydrogenase | H2O + IMP + NAD+ → H+ + NADH + Xanthosine 5-phosphate | cytosol | 1.1.1.205 | 1181764.3.3430_19.peg | -
GMPS2: GMP Synthase | ATP + L-glutamine + H2O + Xanthosine 5-phosphate → AMP + L-glutamate + GMP + 2 H+ + Diphosphate | cytosol | 6.3.5.2 | 1181764.3.3431_17.peg | -
NTD9: 5-Nucleotidase (GMP) | GMP + H2O → Guanosine + phosphate | cytosol | 3.1.3.5 | A17A_RS21900 or A17A_RS21915 or A17A_RS21910 or A17A_RS16585 | -
GNNUC: Guanosine ribohydrolase | Guanosine + H2O → Guanine + D-ribose | cytosol | 3.2.2.1 | A17A_RS08625 or A17A_RS18930 or A17A_RS18935 | -
GSNK: guanosine kinase | ATP + Guanosine → ADP + GMP + H+ | cytosol | 2.7.1.73 | A17A_RS16600 | -
r1384: Guanosine Aminohydrolase | Guanosine + H2O + H+ ⇌ Ammonium + xanthosine | cytosol | 3.5.4.15 | A17A_RS09255 | -
XTSNH: Xanthosine hydrolase | H2O + xanthosine → D-ribose + Xanthine | cytosol | 3.2.2.8 | A17A_RS18930 or A17A_RS18935 or A17A_RS08625 | -
NTD10: 5-Nucleotidase (XMP) | H2O + Xanthosine 5-phosphate → phosphate + xanthosine | cytosol | 3.1.3.5 | A17A_RS16585 or A17A_RS21910 or A17A_RS21915 or A17A_RS21900 | -
RNDR1: Ribonucleoside-Diphosphate Reductase (ADP) | ADP + Reduced thioredoxin → dADP + H2O + Oxidized thioredoxin | cytosol | 1.17.4.1 | A17A_RS08265 or (A17A_RS06505 and A17A_RS06495 and A17A_RS06500) or A17A_RS08270 | -
RNDR2: Ribonucleoside-Diphosphate Reductase (GDP) | GDP + Reduced thioredoxin → dGDP + H2O + Oxidized thioredoxin | cytosol | 1.17.4.1 | A17A_RS08265 or (A17A_RS06495 and A17A_RS06505 and A17A_RS06500) or A17A_RS08270 | -
RNDR4: Ribonucleoside-Diphosphate Reductase (UDP) | Reduced thioredoxin + UDP → dUDP + H2O + Oxidized thioredoxin | cytosol | 1.17.4.1 | A17A_RS08265 or (A17A_RS06505 and A17A_RS06495 and A17A_RS06500) or A17A_RS08270 | -
RNTR1: ribonucleoside-triphosphate reductase (ATP) | ATP + Reduced thioredoxin → dATP + H2O + Oxidized thioredoxin | cytosol | 1.17.4.2 | A17A_RS19880 | -
RNTR2: ribonucleoside-triphosphate reductase (GTP) | GTP + Reduced thioredoxin → dGTP + H2O + Oxidized thioredoxin | cytosol | 1.17.4.2 | A17A_RS19880 | -
SADT: Sulfate Adenylyltransferase | ATP + H+ + sulfate → 5-adenylyl sulfate(2-) + Diphosphate | cytosol | 2.7.7.4 | 1181764.3.3645_9.peg or 1181764.3.3646_10.peg | -
ADSK: Adenylyl-Sulfate Kinase | 5-adenylyl sulfate(2-) + ATP → ADP + H+ + Phosphoadenosine phosphosulfate | cytosol | 2.7.1.25 | 1181764.3.3644.peg | -
TMDK1: Thymidine Kinase (ATP:Thymidine) | ATP + Thymidine → ADP + dTMP + H+ | cytosol | 2.7.1.145, 2.7.1.21 | (WP_000068076.1 or A17A_RS12990) or WP_001173653.1 | -
UMPK: UMP Kinase | ATP + UMP ⇌ ADP + UDP | cytosol | 2.7.4.14, 2.7.4.22, 2.7.4.4 | (WP_001313630.1 or A17A_RS16615) or (A17A_RS01195 or A17A_RS21010 or WP_001295237.1) | -
CYTDK3: ITPcytidine 5-phosphotransferase | Cytidine + ITP(3-) → CMP + H+ + IDP(3-) | cytosol | 2.7.4.14 | (WP_000125016.1 or A17A_RS14790) or (WP_000808349.1 or A17A_RS05885) | -
NDPK9: Nucleoside-Diphosphate Kinase (ATP:IDP) | ATP + IDP(3-) ⇌ ADP + ITP(3-) | cytosol | 2.7.4.6 | A17A_RS07045 or WP_000963841.1 | -

Genes: A17A_RS19985, WP_001065677.1, A17A_RS00980, 1181764.3.1412_17.peg, WP_001313630.1, A17A_RS16615, A17A_RS00355, A17A_RS04090, WP_000281692.1, WP_001269525.1, A17A_RS18560, WP_000917117.1, A17A_RS04195, 1181764.3.3644.peg, 1181764.3.620.peg, A17A_RS09715, WP_001060232.1, A17A_RS18820, A17A_RS19980, A17A_RS04205, A17A_RS05990, WP_000207680.1, A17A_RS03550, A17A_RS09070, WP_001295424.1, WP_000808349.1, A17A_RS05885, WP_000125016.1, A17A_RS14790, WP_000567511.1, A17A_RS11605, WP_001234777.1, A17A_RS09075, A17A_RS01195, A17A_RS21010, WP_001295237.1, WP_001257013.1, A17A_RS13965, WP_000068076.1, A17A_RS12990, WP_001173653.1, A17A_RS19165, WP_000283878.1, WP_000224879.1, 1181764.3.979.peg, 1181764.3.3431_17.peg, A17A_RS08625, A17A_RS18930, A17A_RS18935, A17A_RS16600, A17A_RS00490, WP_000535977.1, A17A_RS05550, A17A_RS05545, A17A_RS05540, 1181764.3.3430_19.peg, A17A_RS07045, WP_000963841.1, 1181764.3.3444_16.peg, A17A_RS16585, A17A_RS21910, A17A_RS21915, A17A_RS21900, WP_000057086.1, A17A_RS01185, A17A_RS05980, A17A_RS07515, A17A_RS08265, A17A_RS06505, A17A_RS06495, A17A_RS06500, A17A_RS08270, A17A_RS19880, 1181764.3.3645_9.peg, 1181764.3.3646_10.peg, 1181764.3.3743_20.peg, A17A_RS09255